Coprococcus eutactus ATCC 27759 (cgj-tang/MAMBO_MCMC_run): Glycine, serine, alanine, and threonine metabolism
Organism: Coprococcus eutactus ATCC 27759
3 reactions and 5 genes.
The model file names no subsystems; reactions are grouped by the subsystem or pathway that their identifiers have in BiGG, VMH, KEGG or MetaCyc, so a group may be only a fragment of its pathway.

- L-aspartate(1-) + ATP -> 4-Phospho-L-aspartate + ADP in the cytosol. aspartate kinase, irreversible, encoded by 411474.6.peg.813 [g97] or 411474.6.peg.886 [g98].
- L-homoserine + NAD+ <-> L-Aspartate 4-semialdehyde + H+ + NADH in the cytosol. homoserine dehydrogenase (NADH) (EC 1.1.1.3), encoded by 411474.6.peg.812 [g282].
- 3-Phospho-D-glycerate + NAD+ <-> 3-phosphonatooxypyruvate(3-) + H+ + NADH in the cytosol. 3-Phospho-D-glycerateNAD+ 2-oxidoreductase (EC 1.1.1.95), encoded by 411474.6.peg.1724 [g379] or 411474.6.peg.207 [g380].

Genes: 411474.6.peg.813, 411474.6.peg.886, 411474.6.peg.812, 411474.6.peg.1724, 411474.6.peg.207